Cardiolipin Biosynthesis CL(18:1(9Z)/18:2(9Z,12Z)/22:6(4Z,7Z,10Z,13Z,16Z,19Z)/16:1(9Z)) (SMP0292377)

Organism: Mus musculus
Category: Metabolite Pathway / Metabolic

Summary:
Cardiolipin (CL) is an important component of the inner mitochondrial membrane where it constitutes about 20% of the total lipid composition. It is essential for the optimal function of numerous enzymes that are involved in mitochondrial energy metabolism (Wikipedia). Cardiolipin biosynthesis occurs mainly in the mitochondria, but there also exists an alternative synthesis route for CDP-diacylglycerol that takes place in the endoplasmic reticulum. This second route may supplement this pathway. All membrane-localized enzymes are coloured dark green in the image. First, dihydroxyacetone phosphate (or glycerone phosphate) from glycolysis is used by the cytosolic enzyme glycerol-3-phosphate dehydrogenase [NAD(+)] to synthesize sn-glycerol 3-phosphate. Second, the mitochondrial outer membrane enzyme glycerol-3-phosphate acyltransferase esterifies an acyl-group to the sn-1 position of sn-glycerol 3-phosphate to form 1-acyl-sn-glycerol 3-phosphate (lysophosphatidic acid or LPA). Third, the enzyme 1-acyl-sn-glycerol-3-phosphate acyltransferase converts LPA into phosphatidic acid (PA or 1,2-diacyl-sn-glycerol 3-phosphate) by esterifying an acyl-group to the sn-2 position of the glycerol backbone. PA is then transferred to the inner mitochondrial membrane to continue cardiolipin synthesis. Fourth, magnesium-dependent phosphatidate cytidylyltransferase catalyzes the conversion of PA into CDP-diacylglycerol. Fifth, CDP-diacylglycerol--glycerol-3-phosphate 3-phosphatidyltransferase synthesizes phosphatidylglycerophosphate (PGP). Sixth, phosphatidylglycerophosphatase and protein-tyrosine phosphatase dephosphorylates PGP to form phosphatidylglycerol (PG). Last, cardiolipin synthase catalyzes the synthesis of cardiolipin by transferring a phosphatidyl group from a second CDP-diacylglycerol to PG. It requires a divalent metal cation cofactor.

References:
PMID 3027100, PMID 3755721, PMID 3015943, PMID 1721057, PMID 16682971, PMID 16141072